Caprolactam degradation in Bacillus anthracis str. Ames
Subsystem of Path2Models BMID000000140675, a genome-scale metabolic model of Bacillus anthracis str. Ames. It holds 1 reaction and 1 gene.
The model assigns no subsystems; reactions are grouped by the KEGG pathway of their KEGG reaction, so a group may be only a fragment of its pathway. Arrows are two-way because the pipeline did not curate directions.

- H(+) + NADH(2-) + 3-oxoadipyl-CoA(5-) <-> 3-hydroxyadipyl-CoA + NAD(+) in the intracellular. (S)-3-hydroxyacyl-CoA:NAD+ oxidoreductase (EC 1.1.1.157, 1.1.1.35), encoded by BA_5588. KEGG R06941.